Cardiolipin Biosynthesis CL(a-13:0/i-19:0/i-16:0/i-22:0)[rac] (SMP0468196)

Organism: Homo sapiens
Category: Metabolite Pathway / Metabolic

Summary
Cardiolipin (CL) is an important component of the inner mitochondrial membrane where it constitutes about 20% of the total lipid composition. It is essential for the optimal function of numerous enzymes that are involved in mitochondrial energy metabolism (Wikipedia). Cardiolipin biosynthesis occurs mainly in the mitochondria, but there also exists an alternative synthesis route for CDP-diacylglycerol that takes place in the endoplasmic reticulum. This second route may supplement this pathway. All membrane-localized enzymes are coloured dark green in the image. First, dihydroxyacetone phosphate (or glycerone phosphate) from glycolysis is used by the cytosolic enzyme glycerol-3-phosphate dehydrogenase [NAD(+)] to synthesize sn-glycerol 3-phosphate. Second, the mitochondrial outer membrane enzyme glycerol-3-phosphate acyltransferase esterifies an acyl-group to the sn-1 position of sn-glycerol 3-phosphate to form 1-acyl-sn-glycerol 3-phosphate (lysophosphatidic acid or LPA). Third, the enzyme 1-acyl-sn-glycerol-3-phosphate acyltransferase converts LPA into phosphatidic acid (PA or 1,2-diacyl-sn-glycerol 3-phosphate) by esterifying an acyl-group to the sn-2 position of the glycerol backbone. PA is then transferred to the inner mitochondrial membrane to continue cardiolipin synthesis. Fourth, magnesium-dependent phosphatidate cytidylyltransferase catalyzes the conversion of PA into CDP-diacylglycerol. Fifth, CDP-diacylglycerol--glycerol-3-phosphate 3-phosphatidyltransferase synthesizes phosphatidylglycerophosphate (PGP). Sixth, phosphatidylglycerophosphatase and protein-tyrosine phosphatase dephosphorylates PGP to form phosphatidylglycerol (PG). Last, cardiolipin synthase catalyzes the synthesis of cardiolipin by transferring a phosphatidyl group from a second CDP-diacylglycerol to PG. It requires a divalent metal cation cofactor.

References
PMID 16678169, PMID 21173190, PMID 22409430, PMID 18238778, PMID 16460752, PMID 24549054, PMID 7772607, PMID 14702039, PMID 17974005